# De Novo Triacylglycerol Biosynthesis TG(18:0/20:3(5Z,8Z,11Z)/20:4(8Z,11Z,14Z,17Z)) (SMP0090015, PW091035)

Organism: Rattus norvegicus
Category: Metabolic

## Description
A triglyceride (TG, triacylglycerol, TAG, or triacylglyceride) is an ester derived from glycerol and three fatty acids. Triglycerides are the main constituents of body fat in humans and other animals, as well as vegetable fat. They are also present in the blood to enable the bidirectional transference of adipose fat and blood glucose from the liver, and are a major component of human skin oils (Wikipedia). De novo biosynthesis of triglycerides is also known as the phosphatidic acid pathway, and it is mainly associated with the liver and adipose tissue. All membrane-localized enzymes are coloured dark green in the image. First, dihydroxyacetone phosphate (or glycerone phosphate) from glycolysis is used by the cytosolic enzyme glycerol-3-phosphate dehydrogenase [NAD(+)] to synthesize sn-glycerol 3-phosphate. Second, the mitochondrial outer membrane enzyme glycerol-3-phosphate acyltransferase esterifies an acyl-group to the sn-1 position of sn-glycerol 3-phosphate to form 1-acyl-sn-glycerol 3-phosphate (lysophosphatidic acid or LPA). The next three steps are localized to the endoplasmic reticulum membrane. The enzyme 1-acyl-sn-glycerol-3-phosphate acyltransferase converts LPA into phosphatidic acid (1,2-diacyl-sn-glycerol 3-phosphate) by esterifying an acyl-group to the sn-2 position of the glycerol backbone. Next, magnesium-dependent phosphatidate phosphatase catalyzes the conversion of phosphatidic acid into diacylglycerol. Last, the enzyme diacylglycerol O-acyltransferase synthesizes triacylglycerol from diacylglycerol and a fatty acyl-CoA.

## Proteins
Glycerol-3-phosphate dehydrogenase [NAD(+)] (Gpd1l, D3ZAP9); Glycerol-3-phosphate acyltransferase 2, mitochondrial (Gpat2, D3ZI76); 1-acylglycerol-3-phosphate O-acyltransferase 1; Lipin 2; Diacylglycerol O-acyltransferase 1 (Dgat1, Q9ERM3)

## Metabolites
Coenzyme A; DG(18:0/20:3(5Z,8Z,11Z)/0:0); Dihydroxyacetone phosphate; Eicosatetraenoyl-CoA; Glycerol 3-phosphate; Hydrogen Ion; LPA(18:0/0:0); Meadoyl-CoA; NAD; NADH; PA(18:0/20:3(5Z,8Z,11Z)); Phosphate; Stearoyl-CoA; TG(18:0/20:3(5Z,8Z,11Z)/20:4(8Z,11Z,14Z,17Z)); Water

## Steps
1. NADH + Dihydroxyacetone phosphate + Hydrogen Ion => NAD + Glycerol 3-phosphate; catalysed by Glycerol-3-phosphate dehydrogenase [NAD(+)], cytoplasmic (Gpd1l)
2. Stearoyl-CoA + Glycerol 3-phosphate => Coenzyme A + LPA(18:0/0:0); catalysed by Glycerol-3-phosphate acyltransferase 2, mitochondrial (Gpat2)
3. Transport: LPA(18:0/0:0) [Mitochondrial Outer Membrane] => LPA(18:0/0:0) [Endoplasmic Reticulum Membrane]
4. LPA(18:0/0:0) + Meadoyl-CoA => Coenzyme A + PA(18:0/20:3(5Z,8Z,11Z)); catalysed by 1-acylglycerol-3-phosphate O-acyltransferase 1
5. Water + PA(18:0/20:3(5Z,8Z,11Z)) => DG(18:0/20:3(5Z,8Z,11Z)/0:0) + Phosphate; catalysed by Lipin 2
6. DG(18:0/20:3(5Z,8Z,11Z)/0:0) + Eicosatetraenoyl-CoA => Coenzyme A + TG(18:0/20:3(5Z,8Z,11Z)/20:4(8Z,11Z,14Z,17Z)); catalysed by Diacylglycerol O-acyltransferase (Dgat1)

## Linked pathways
Glycolysis via Dihydroxyacetone phosphate